Clostridium saccharobutylicum (jmcamza/biotech-strains-gems): Cofactor and Prosthetic Group Biosynthesis
Organism: Clostridium saccharobutylicum
109 reactions and 96 genes.
The model file names no subsystems; reactions are grouped by the subsystem or pathway that their identifiers have in BiGG, VMH, KEGG or MetaCyc, so a group may be only a fragment of its pathway.

1. Acyl-carrier protein synthase, EC 2.7.8.7
   Apoprotein + CoA -> Acyl carrier protein + H+ + Adenosine 3',5'-bisphosphate  (cytosol)
   Genes: WP_022750521.1 or WP_077393769.1

2. 4-amino-4-deoxychorismate synthase, EC 2.6.1.85
   Chorismate + L-Glutamine -> 4-amino-4-deoxychorismate + L-Glutamate  (cytosol)
   Genes: WP_022744418.1 and WP_022744419.1

3. 4-aminobenzoate synthase, EC 4.1.3.38
   4-amino-4-deoxychorismate -> 4-Aminobenzoate + H+ + Pyruvate  (cytosol)
   Genes: WP_022744420.1 or WP_022744619.1

4. 1-deoxy-D-xylulose 5-phosphate synthase, EC 2.2.1.7
   Glyceraldehyde 3-phosphate + H+ + Pyruvate -> CO2 + 1-deoxy-D-xylulose 5-phosphate  (cytosol)
   Genes: WP_022745511.1 or WP_022746803.1

5. 1-deoxy-D-xylulose reductoisomerase, EC 1.1.1.267
   1-deoxy-D-xylulose 5-phosphate + H+ + NADPH -> 2-C-methyl-D-erythritol 4-phosphate + NADP+  (cytosol)
   Genes: WP_022744700.1

6. 2-C-methyl-D-erythritol 4-phosphate cytidylyltransferase, EC 2.7.7.60
   2-C-methyl-D-erythritol 4-phosphate + CTP + H+ -> 4-(cytidine 5'-diphospho)-2-C-methyl-D-erythritol + Diphosphate  (cytosol)
   Genes: WP_022743529.1

7. 4-(cytidine 5'-diphospho)-2-C-methyl-D-erythritol kinase, EC 2.7.1.148
   4-(cytidine 5'-diphospho)-2-C-methyl-D-erythritol + ATP -> 2-phospho-4-(cytidine 5'-diphospho)-2-C-methyl-D-erythritol + ADP + H+  (cytosol)
   Genes: WP_022743801.1

8. 2-C-methyl-D-erythritol 2,4-cyclodiphosphate synthase, EC 4.6.1.12
   2-phospho-4-(cytidine 5'-diphospho)-2-C-methyl-D-erythritol -> 2-C-methyl-D-erythritol 2,4-cyclodiphosphate + CMP  (cytosol)
   Genes: WP_022743668.1

9. 2C-methyl-D-erythritol 2,4 cyclodiphosphate dehydratase
   2-C-methyl-D-erythritol 2,4-cyclodiphosphate + NADH -> 1-hydroxy-2-methyl-2-(E)-butenyl 4-diphosphate + H2O + NAD+  (cytosol)
   Genes: WP_022744716.1 or WP_022748797.1

10. 1-hydroxy-2-methyl-2-(E)-butenyl 4-diphosphate reductase (dmpp), EC 1.17.1.2
   H+ + 1-hydroxy-2-methyl-2-(E)-butenyl 4-diphosphate + NADH -> Dimethylallyl diphosphate + H2O + NAD+  (cytosol)
   Genes: WP_022746363.1

11. Dimethylallyltranstransferase, EC 2.5.1.1
   Dimethylallyl diphosphate + Isopentenyl diphosphate -> Geranyl diphosphate + Diphosphate  (cytosol)
   Genes: WP_022746804.1

12. Geranyltranstransferase, EC 2.5.1.10
   Geranyl diphosphate + Isopentenyl diphosphate -> Farnesyl diphosphate + Diphosphate  (cytosol)
   Genes: WP_022746804.1

13. Octaprenyl pyrophosphate synthase, EC 2.5.1.90
   Farnesyl diphosphate + 5 Isopentenyl diphosphate -> All-trans-Octaprenyl diphosphate + 5 Diphosphate  (cytosol)

14. 1,4-dihydroxy-2-naphthoate octaprenyltransferase
   1,4-Dihydroxy-2-naphthoate + All-trans-Octaprenyl diphosphate -> 2-Demethylmenaquinone 8 + CO2 + H+ + Diphosphate  (cytosol)

15. S-adenosylmethione:2-demethylmenaquinone methyltransferase
   2-Demethylmenaquinone 8 + S-Adenosyl-L-methionine -> S-Adenosyl-L-homocysteine + H+ + Menaquinone 8  (cytosol)
   Genes: WP_022744791.1 or WP_022748958.1

16. Undecaprenyl diphosphate synthase, EC 2.5.1, 2.5.1.31, 2.5.1.
   Farnesyl diphosphate + 8 Isopentenyl diphosphate -> 8 Diphosphate + Undecaprenyl diphosphate  (cytosol)
   Genes: WP_022744697.1 or WP_022747293.1

17. Isopentenyl-diphosphate D-isomerase, EC 5.3.3.2
   Isopentenyl diphosphate <-> Dimethylallyl diphosphate  (cytosol)
   Genes: WP_022746671.1

18. 1-hydroxy-2-methyl-2-(E)-butenyl 4-diphosphate reductase (ipdp), EC 1.17.1.2
   H+ + 1-hydroxy-2-methyl-2-(E)-butenyl 4-diphosphate + NADH -> H2O + Isopentenyl diphosphate + NAD+  (cytosol)
   Genes: WP_022746363.1

19. Thiazole phosphate synthesis
   ATP + L-Cysteine + 1-deoxy-D-xylulose 5-phosphate + L-Tyrosine -> 4-Methyl-5-(2-phosphoethyl)-thiazole + L-Alanine + AMP + CO2 + H+ + H2O + Diphosphate + 4-Hydroxy-benzyl alcohol  (cytosol)
   Genes: WP_022744064.1 or WP_022746635.1 or WP_022746637.1 or (WP_022746636.1 and WP_022747247.1)

20. Thiamine-phosphate diphosphorylase, EC 2.5.1.3
   2-Methyl-4-amino-5-hydroxymethylpyrimidine diphosphate + 4-Methyl-5-(2-phosphoethyl)-thiazole + H+ -> Diphosphate + Thiamin monophosphate  (cytosol)
   Genes: WP_022744038.1 or WP_022746633.1

21. Thiamine-phosphate kinase, EC 2.7.4.16
   ATP + Thiamin monophosphate -> ADP + Thiamine diphosphate  (cytosol)

22. Alanine transaminase
   L-Alanine + Pyridoxal 5'-phosphate -> Pyridoxamine 5'-phosphate + Pyruvate  (cytosol)

23. Hypothetical enyme, EC 3.1.3.74
   H2O + Pyridoxamine 5'-phosphate -> Phosphate + Pyridoxamine  (cytosol)
   Genes: WP_022745537.1

24. Pyridoxamine kinase, EC 2.7.1.35
   ATP + Pyridoxamine -> ADP + H+ + Pyridoxamine 5'-phosphate  (cytosol)
   Genes: WP_022746999.1

25. Pyridoxamine 5'-phosphate oxidase, EC 1.4.3.5
   H2O + O2 + Pyridoxamine 5'-phosphate -> Hydrogen peroxide + Ammonium + Pyridoxal 5'-phosphate  (cytosol)
   Genes: WP_022750517.1

26. Pyridoxal 5-phosphate phosphatase, EC 3.1.3.74
   H2O + Pyridoxal 5'-phosphate -> Phosphate + Pyridoxal  (cytosol)
   Genes: WP_022744055.1 or WP_022745537.1 or WP_022746522.1 or WP_022749922.1

27. Pyridoxal kinase, EC 2.7.1.35
   ATP + Pyridoxal -> ADP + H+ + Pyridoxal 5'-phosphate  (cytosol)
   Genes: WP_022746999.1

28. Dihydrofolate synthase, EC 6.3.2.17
   ATP + Dihydropteroate + L-Glutamate -> ADP + 7,8-Dihydrofolate + H+ + Phosphate  (cytosol)
   Genes: WP_022746880.1

29. Dihydrofolate reductase, EC 1.5.1.3
   7,8-Dihydrofolate + H+ + NADPH <-> NADP+ + 5,6,7,8-Tetrahydrofolate  (cytosol)
   Genes: WP_022750690.1

30. Glutamyl-tRNA synthetase, EC 6.1.1.24
   ATP + L-Glutamate + TRNA (Glu) -> AMP + L-Glutamyl-tRNA(Glu) + Diphosphate  (cytosol)
   Genes: WP_022744554.1

31. Glutamyl-tRNA reductase, EC 1.2.1.70
   L-Glutamyl-tRNA(Glu) + H+ + NADPH -> L-Glutamate 1-semialdehyde + NADP+ + TRNA (Glu)  (cytosol)
   Genes: WP_022747279.1

32. Glutamate-1-semialdehyde aminotransferase, EC 5.4.3.8
   L-Glutamate 1-semialdehyde <-> 5-Amino-4-oxopentanoate  (cytosol)
   Genes: WP_022747274.1

33. Porphobilinogen synthase, EC 4.2.1.24
   2 5-Amino-4-oxopentanoate -> H+ + 2 H2O + Porphobilinogen  (cytosol)
   Genes: WP_022747275.1

34. Hydroxymethylbilane synthase, EC 4.3.1.8
   H2O + 4 Porphobilinogen -> Hydroxymethylbilane + 4 Ammonium  (cytosol)
   Genes: WP_022747277.1

35. Uroporphyrinogen-III synthase, EC 4.2.1.75
   Hydroxymethylbilane -> H2O + Uroporphyrinogen III  (cytosol)
   Genes: WP_022747276.1

36. Uroporphyrinogen methyltransferase, EC 2.1.1.107
   2 S-Adenosyl-L-methionine + Uroporphyrinogen III -> 2 S-Adenosyl-L-homocysteine + Dihydrosirohydrochlorin + H+  (cytosol)
   Genes: WP_022747276.1

37. Sirohydrochlorin dehydrogenase (NAD), EC 1.3.1.76
   Dihydrosirohydrochlorin + NAD+ -> H+ + NADH + Sirohydrochlorin  (cytosol)
   Genes: WP_022747278.1

38. Sirohydrochlorin ferrochelatase, EC 4.99.1.4
   Fe2+ + Sirohydrochlorin -> 3 H+ + Siroheme  (cytosol)
   Genes: WP_022747278.1

39. O-Phospho-4-hydroxy-L-threonine:2-oxoglutarate aminotransferase, EC 2.6.1.52
   L-Glutamate + 2-Oxo-3-hydroxy-4-phosphobutanoate <-> 2-Oxoglutarate + O-Phospho-4-hydroxy-L-threonine  (cytosol)
   Genes: WP_022744009.1

40. 4-Hydroxy-L-threonine synthase, EC 4.2.3.1
   H2O + O-Phospho-4-hydroxy-L-threonine -> 4-Hydroxy-L-threonine + Phosphate  (cytosol)
   Genes: WP_022747261.1

41. 4-Hydroxy-L-threonine kinase, EC 2.7.1
   4-Hydroxy-L-threonine + ATP -> ADP + H+ + O-Phospho-4-hydroxy-L-threonine  (cytosol)

42. S-adenosylmethione:2-demthylmenaquinole methyltransferase (menaquinone 8), EC 2.1.1.163
   2-Demethylmenaquinol 8 + S-Adenosyl-L-methionine -> S-Adenosyl-L-homocysteine + H+ + Menaquinol 8  (cytosol)
   Genes: WP_022744791.1

43. 4-amino-2-methyl-5-phosphomethylpyrimidine synthetase
   5-amino-1-(5-phospho-D-ribosyl)imidazole + H2O + NAD+ -> 4-Amino-2-methyl-5-phosphomethylpyrimidine + 2 Formate + 3 H+ + NADH  (cytosol)
   Genes: WP_022744036.1

44. Phosphomethylpyrimidine kinase, EC 2.7.4.7
   4-Amino-2-methyl-5-phosphomethylpyrimidine + ATP -> 2-Methyl-4-amino-5-hydroxymethylpyrimidine diphosphate + ADP  (cytosol)
   Genes: WP_022744035.1

45. 2-Methyl-4-amino-5-hydroxymethylpyrimidine diphosphatase
   2-Methyl-4-amino-5-hydroxymethylpyrimidine diphosphate + H2O -> 4-Amino-2-methyl-5-phosphomethylpyrimidine + H+ + Phosphate  (cytosol)
   Genes: WP_022749922.1

46. 5-amino-6-(5-phosphoribosylamino)uracil reductase, EC 1.1.1.193
   5-Amino-6-(5'-phosphoribosylamino)uracil + H+ + NADPH -> 5-Amino-6-(5'-phosphoribitylamino)uracil + NADP+  (cytosol)
   Genes: WP_022744742.1

47. Pyrimidine phosphatase, EC 3.1.3.-
   5-Amino-6-(5'-phosphoribitylamino)uracil + H2O -> 4-(1-D-Ribitylamino)-5-aminouracil + Phosphate  (cytosol)

48. Riboflavin synthase, EC 2.5.1.78
   4-(1-D-Ribitylamino)-5-aminouracil + 3,4-dihydroxy-2-butanone 4-phosphate -> 6,7-Dimethyl-8-(1-D-ribityl)lumazine + 2 H2O + Phosphate  (cytosol)
   Genes: WP_022744745.1

49. Riboflavin synthase, EC 2.5.1.9
   2 6,7-Dimethyl-8-(1-D-ribityl)lumazine -> 4-(1-D-Ribitylamino)-5-aminouracil + Riboflavin  (cytosol)
   Genes: WP_041716160.1

50. Riboflavin kinase, EC 2.7.1.26
   ATP + Riboflavin -> ADP + FMN + H+  (cytosol)
   Genes: WP_022744725.1

51. FMN adenylyltransferase, EC 2.7.7.2
   ATP + FMN + H+ -> FAD + Diphosphate  (cytosol)
   Genes: WP_022744725.1

52. FMN reductase, EC 1.5.1.42
   FMN + H+ + NADH -> Reduced FMN + NAD+  (cytosol)
   Genes: WP_022746642.1

53. Aspartate 1-decarboxylase, EC 4.1.1.15
   L-Aspartate + H+ -> Beta-Alanine + CO2  (cytosol)
   Genes: WP_022746398.1

54. Pantothenate synthase, EC 6.3.2.1
   Beta-Alanine + ATP + (R)-Pantoate -> AMP + H+ + (R)-Pantothenate + Diphosphate  (cytosol)
   Genes: WP_041716243.1

55. Pantothenate kinase, EC 2.7.1.33
   ATP + (R)-Pantothenate -> D-4'-Phosphopantothenate + ADP + H+  (cytosol)
   Genes: WP_022743501.1 or WP_022746937.1

56. Phosphopantothenate-cysteine ligase, EC 6.3.2.5
   D-4'-Phosphopantothenate + CTP + L-Cysteine -> N-((R)-4-Phosphopantothenoyl)-L-cysteine + CMP + H+ + Diphosphate  (cytosol)
   Genes: WP_022744649.1

57. Phosphopantothenoylcysteine decarboxylase, EC 4.1.1.36
   N-((R)-4-Phosphopantothenoyl)-L-cysteine + H+ -> CO2 + Pantetheine 4'-phosphate  (cytosol)
   Genes: WP_022744649.1

58. Pantetheine-phosphate adenylyltransferase, EC 2.7.7.3
   ATP + H+ + Pantetheine 4'-phosphate -> Dephospho-CoA + Diphosphate  (cytosol)
   Genes: WP_022744665.1

59. Dephospho-CoA kinase, EC 2.7.1.24
   ATP + Dephospho-CoA -> ADP + CoA + H+  (cytosol)
   Genes: WP_022744463.1

60. L-aspartate oxidase, EC 1.5.99
   L-Aspartate + Fumarate -> H+ + Iminoaspartate + Succinate  (cytosol)

61. Quinolinate synthase, EC 2.5.1.72
   Dihydroxyacetone phosphate + Iminoaspartate -> 2 H2O + Phosphate + Quinolinate  (cytosol)
   Genes: WP_041716477.1

62. Nicotinate-nucleotide diphosphorylase (carboxylating), EC 2.4.2.19
   2 H+ + 5-Phospho-alpha-D-ribose 1-diphosphate + Quinolinate -> CO2 + Nicotinate D-ribonucleotide + Diphosphate  (cytosol)
   Genes: WP_022744342.1

63. Biotin synthase, EC 2.8.1.6
   Dethiobiotin + 2 Sulfur <-> Biotin + Hydrogen sulfide  (cytosol)
   Genes: WP_022746650.1

64. Biotin synthase, EC 2.8.1.6
   S-Adenosyl-L-methionine + Dethiobiotin + Sulfur -> Biotin + 5'-Deoxyadenosine + H+ + L-Methionine  (cytosol)
   Genes: WP_022750657.1

65. 5'-deoxyadenosine nuclosidase
   5'-Deoxyadenosine + H2O -> 5'-deoxyribose + Adenine  (cytosol)

66. Cobinamide adenyltransferase, EC 2.5.1.17
   ATP + Cobinamide + H+ <-> Adenosyl cobinamide + Inorganic triphosphate  (cytosol)
   Genes: WP_022747313.1

67. Cob(I)alamin adenosyltransferase, EC 2.5.1.17
   ATP + Cob(I)alamin + H+ <-> Adenosylcobalamin + Inorganic triphosphate  (cytosol)
   Genes: WP_022747313.1

68. Cobinamide adenyltransferase
   ATP + Cobinamide + H2O -> Adenosyl cobinamide + Phosphate + Diphosphate  (cytosol)
   Genes: WP_022747313.1

69. Cob(I)alamin adenosyltransferase, EC 2.5.1.17
   ATP + Cob(I)alamin + H2O -> Adenosylcobalamin + Phosphate + Diphosphate  (cytosol)
   Genes: WP_022747313.1

70. Cyclic pyranopterin monophosphate synthase, EC 4.1.99.18
   GTP + H2O -> Cyclic pyranopterin monophosphate + Diphosphate  (cytosol)
   Genes: WP_022746763.1 and WP_022746765.1

71. Molybdopterin synthase
   Cyclic pyranopterin monophosphate + Cu2+ + 2 MoaD Protein with thiocarboxylate -> 5 H+ + 2 MoaD Protein with carboxylate + Molybdopterin  (cytosol)

72. Molybdopterin synthase sulfurylase
   ATP + H+ + MoaD Protein with carboxylate -> MoaD Protein with bound AMP + Diphosphate  (cytosol)

73. MoaD sulfuration (nadh, assumed)
   IscS with bound sulfur + MoaD Protein with bound AMP + NADH -> AMP + IscS sulfur acceptor protein + MoaD Protein with thiocarboxylate + NAD+  (cytosol)

74. ISC Cysteine desulfuration
   L-Cysteine + IscS sulfur acceptor protein -> L-Alanine + IscS with bound sulfur  (cytosol)
   Genes: WP_022744607.1

75. ISC [2Fe-2S] regeneration
   [2Fe-1S] desulfurated iron-sulfur cluster + IscS with bound sulfur + IscU scaffold protein -> 4 H+ + IscS sulfur acceptor protein + IscU with bound [2Fe-2S] cluster  (cytosol)
   Genes: WP_022744607.1 and WP_022744608.1

76. ISC [2Fe-2S] Transfer
   4 H+ + IscU with bound [2Fe-2S] cluster -> [2Fe-2S] iron-sulfur cluster + IscU scaffold protein  (cytosol)
   Genes: WP_022744607.1 and WP_022744608.1

77. Biotin synthase
   [2Fe-2S] iron-sulfur cluster + S-Adenosyl-L-methionine + Dethiobiotin -> [2Fe-1S] desulfurated iron-sulfur cluster + Biotin + 5'-Deoxyadenosine + H+ + L-Methionine  (cytosol)
   Genes: WP_022750657.1

78. Molybdopterin adenylyltransferase, EC 2.7.7.75
   ATP + H+ + Molybdopterin -> Adenylated molybdopterin + Diphosphate  (cytosol)
   Genes: WP_022746761.1

79. Bis-molybdenum cofactor synthase
   Molybdenum cofactor + Adenylated molybdopterin -> AMP + Bis-molybdenum cofactor + Cu2+  (cytosol)
   Genes: WP_022746766.1 or WP_022746767.1

80. Bis-molybdopterin guanine dinucleotide synthase (single GDP)
   Bis-molybdenum cofactor + GTP + H+ -> Bis-molybdopterin mono-guanine dinucleotide + Diphosphate  (cytosol)
   Genes: WP_022746764.1 or WP_022746768.1

81. Bis-molybdopterin guanine dinucleotide synthase
   Bis-molybdopterin mono-guanine dinucleotide + GTP + H+ -> Bis-molybdopterin guanine dinucleotide + Diphosphate  (cytosol)
   Genes: WP_022746764.1 or WP_022746768.1

82. Molybdenum cofactor synthase
   2 H+ + Molybdate + Adenylated molybdopterin -> AMP + Cu2+ + H2O + Molybdenum cofactor  (cytosol)
   Genes: WP_022746766.1 or WP_022746767.1

83. 3,4-Dihydroxy-2-butanone-4-phosphate synthase, EC 4.1.99.12
   D-Ribulose 5-phosphate -> 3,4-dihydroxy-2-butanone 4-phosphate + Formate + H+  (cytosol)
   Genes: WP_022744744.1

84. 2,3-dihydroxybenzoylserine hydrolase
   2,3-dihydroxybenzoylserine + H2O -> 2,3-Dihydroxybenzoate + L-Serine  (cytosol)

85. 2,3-dihydroxybenzoate adenylate synthase, EC 2.7.7.58
   2,3-Dihydroxybenzoate + ATP + H+ -> (2,3-Dihydroxybenzoyl)adenylate + Diphosphate  (cytosol)
   Genes: WP_022745225.1

86. Enterochelin synthase
   3 (2,3-Dihydroxybenzoyl)adenylate + 3 L-seryl-AMP -> 6 AMP + Enterochelin + 6 H+  (cytosol)

87. (L-seryl)adenylate synthase
   ATP + H+ + L-Serine <-> Diphosphate + L-seryl-AMP  (cytosol)
   Genes: WP_022744293.1

88. Erythrose 4-phosphate dehydrogenase, EC 1.2.1.72
   D-Erythrose 4-phosphate + H2O + NAD+ <-> 4-Phospho-D-erythronate + 2 H+ + NADH  (cytosol)

89. Erythronate 4-phosphate (4per) dehydrogenase, EC 1.1.1.290
   4-Phospho-D-erythronate + NAD+ <-> H+ + NADH + 2-Oxo-3-hydroxy-4-phosphobutanoate  (cytosol)

90. Glutathione oxidoreductase, EC 1.8.1.7
   Oxidized glutathione + H+ + NADPH <-> 2 Reduced glutathione + NADP+  (cytosol)

91. GTP cyclohydrolase I, EC 3.5.4.16
   GTP + H2O -> 2-Amino-4-hydroxy-6-(erythro-1,2,3-trihydroxypropyl)dihydropteridine triphosphate + Formate + H+  (cytosol)
   Genes: WP_022744909.1 or WP_022744914.1

92. Dihydroneopterin triphosphate pyrophosphatase, EC 3.6.1.67
   2-Amino-4-hydroxy-6-(erythro-1,2,3-trihydroxypropyl)dihydropteridine triphosphate + H2O -> Dihydroneopterin monophosphate + H+ + Diphosphate  (cytosol)
   Genes: WP_022744040.1 or WP_022745661.1 or WP_022747500.1

93. Dihydroneopterin monophosphate dephosphorylase, EC 3.6.1.-
   Dihydroneopterin monophosphate + H2O -> Dihydroneopterin + Phosphate  (cytosol)
   Genes: WP_022744040.1 or WP_022745170.1 or WP_022747500.1

94. GTP diphosphokinase, EC 2.7.6.5
   ATP + GTP -> AMP + Guanosine 3'-diphosphate 5'-triphosphate + H+  (cytosol)
   Genes: WP_022746982.1 or WP_022749782.1

95. Guanosine 3'-diphosphate 5'-triphosphate 3'-diphosphatase, EC 3.1.7.2
   Guanosine 3'-diphosphate 5'-triphosphate + H2O -> GTP + Diphosphate  (cytosol)

96. Hydroxymethylpyrimidine kinase (ATP), EC 2.7.1.49
   4-Amino-5-hydroxymethyl-2-methylpyrimidine + ATP -> 4-Amino-2-methyl-5-phosphomethylpyrimidine + ADP + H+  (cytosol)
   Genes: WP_022744035.1 or WP_022746999.1

97. 3-methyl-2-oxobutanoate hydroxymethyltransferase, EC 2.1.2.11
   3-Methyl-2-oxobutanoate + H2O + 5,10-Methylenetetrahydrofolate -> 2-Dehydropantoate + 5,6,7,8-Tetrahydrofolate  (cytosol)
   Genes: WP_022746400.1

98. 2-dehydropantoate 2-reductase, EC 1.1.1.169
   2-Dehydropantoate + H+ + NADPH -> NADP+ + (R)-Pantoate  (cytosol)
   Genes: WP_022746267.1 or WP_022746724.1

99. NAD diphosphatase, EC 3.6.1.9
   H2O + NAD+ -> AMP + 2 H+ + NMN  (cytosol)
   Genes: WP_022743721.1 or WP_022748541.1

100. NAD kinase, EC 2.7.1.23
   ATP + NAD+ -> ADP + H+ + NADP+  (cytosol)
   Genes: WP_022746801.1

101. NAD synthase (nh3), EC 6.3.1.5
   ATP + Deamino-NAD+ + Ammonium -> AMP + H+ + NAD+ + Diphosphate  (cytosol)
   Genes: WP_022744573.1 or WP_022745407.1

102. Nicotinamidase, EC 3.5.1.19
   H2O + Nicotinamide -> Nicotinate + Ammonium  (cytosol)
   Genes: WP_022744943.1 or WP_022747514.1

103. Naphthoate synthase, EC 4.1.3.36
   O-Succinylbenzoyl-CoA -> CoA + 1,4-Dihydroxy-2-naphthoate  (cytosol)

104. Ribosylnicotinamide kinase, EC 2.7.1.22
   ATP + N Ribosylnicotinamide C11H15N2O5 -> ADP + H+ + NMN  (cytosol)
   Genes: WP_077393795.1

105. Chorismate pyruvate lyase, EC 4.1.3.40
   Chorismate -> 4-Hydroxybenzoate + Pyruvate  (cytosol)

106. Iron-sulfur cluster damage (peroxide, spontaneous)
   2 [4Fe-4S] iron-sulfur cluster + 2 H+ + Hydrogen peroxide -> 2 [3Fe-4S] damaged iron-sulfur cluster + 2 Fe3+ + 2 H2O  (cytosol)
   Genes: none (spontaneous)

107. Iron-sulfur cluster repair
   [3Fe-4S] damaged iron-sulfur cluster + Fe2+ -> [4Fe-4S] iron-sulfur cluster  (cytosol)
   Genes: WP_022748722.1

108. Pyridoxine 5-phosphate phosphatase, EC 3.1.3.74
   H2O + Pyridoxine 5'-phosphate -> Phosphate + Pyridoxine  (cytosol)
   Genes: WP_022744055.1 or WP_022745537.1

109. Pyridoxine kinase, EC 2.7.1.35
   ATP + Pyridoxine -> ADP + H+ + Pyridoxine 5'-phosphate  (cytosol)
   Genes: WP_022746999.1